A KEGG organism pathway
Organism: Coxiella endosymbiont of Amblyomma nuttalli (Prokaryotes > Bacteria > other Gammaproteobacteria > Coxiella)
The steps and any description are KEGG's general ones. This genome's genes are matched to them by orthology.

Reaction sequence 1
1. ADP => dADP. dADP + Thioredoxin disulfide + H2O <=> Thioredoxin + ADP (R02017, EC 1.17.4.1). Catalysed by ribonucleoside-diphosphate reductase alpha chain: CEAn_00081; ribonucleoside-diphosphate reductase beta chain: CEAn_00080.
2. dADP <=> dATP. ATP + dADP <=> ADP + dATP (R01137, EC 2.7.4.6). Catalysed by nucleoside-diphosphate kinase: CEAn_00538.
3. New starting compound: GDP => dGDP. dGDP + Thioredoxin disulfide + H2O <=> GDP + Thioredoxin (R02019, EC 1.17.4.1). Catalysed by ribonucleoside-diphosphate reductase alpha chain: CEAn_00081; ribonucleoside-diphosphate reductase beta chain: CEAn_00080.
4. dGDP <=> dGTP. ATP + dGDP <=> ADP + dGTP (R01857, EC 2.7.4.6). Catalysed by nucleoside-diphosphate kinase: CEAn_00538.
5. New starting compound: CDP => dCDP. dCDP + Thioredoxin disulfide + H2O <=> Thioredoxin + CDP (R02024, EC 1.17.4.1). Catalysed by ribonucleoside-diphosphate reductase alpha chain: CEAn_00081; ribonucleoside-diphosphate reductase beta chain: CEAn_00080.
6. dCDP <=> dCTP. ATP + dCDP <=> ADP + dCTP (R02326, EC 2.7.4.6). Catalysed by nucleoside-diphosphate kinase: CEAn_00538.
7. New starting compound: UDP <=> dUDP. dUDP + Thioredoxin disulfide + H2O <=> Thioredoxin + UDP (R02018, EC 1.17.4.1). Catalysed by ribonucleoside-diphosphate reductase alpha chain: CEAn_00081; ribonucleoside-diphosphate reductase beta chain: CEAn_00080.
8. dUDP <=> dUTP. ATP + dUDP <=> ADP + dUTP (R02331, EC 2.7.4.6). Catalysed by nucleoside-diphosphate kinase: CEAn_00538.

Reaction sequence 2
1. UDP <=> dUDP. Reaction R02018 (CEAn_00081, CEAn_00080), as in step 7 of reaction sequence 1.
2. dUDP <=> dUTP. Reaction R02331 (CEAn_00538), as in step 8 of reaction sequence 1.
3. dUTP => dUMP. dUTP + H2O <=> dUMP + Diphosphate (R02100, EC 3.6.1.23). Catalysed by dUTP diphosphatase: CEAn_00300.
4. dUMP => dTMP. dUMP + 5,10-Methylenetetrahydrofolate <=> Dihydrofolate + dTMP (R02101, EC 2.1.1.45). Catalysed by thymidylate synthase: CEAn_00086.
5. dTMP => dTDP. ATP + dTMP <=> ADP + dTDP (R02094, EC 2.7.4.9). Catalysed by dTMP kinase: CEAn_00598.
6. dTDP <=> dTTP. ATP + dTDP <=> ADP + dTTP (R02093, EC 2.7.4.6). Catalysed by nucleoside-diphosphate kinase: CEAn_00538.

Reaction sequence 3
1. IMP => Xanthosine 5'-phosphate. IMP + NAD+ + H2O <=> Xanthosine 5'-phosphate + NADH + H+ (R01130, EC 1.1.1.205). Catalysed by IMP dehydrogenase: CEAn_00335.
2. Xanthosine 5'-phosphate => GMP. ATP + Xanthosine 5'-phosphate + Ammonia <=> AMP + Diphosphate + GMP (R01230, EC 6.3.5.2). Catalysed by GMP synthase (glutamine-hydrolysing): CEAn_00336. Alternatively: ATP + Xanthosine 5'-phosphate + L-Glutamine + H2O <=> AMP + Diphosphate + GMP + L-Glutamate (R01231, EC 6.3.5.2). Catalysed by GMP synthase (glutamine-hydrolysing): CEAn_00336.
3. GMP <=> GDP. ATP + GMP <=> ADP + GDP (R00332, EC 2.7.4.8). Catalysed by guanylate kinase: CEAn_00306.
4. GDP <=> GTP. ATP + GDP <=> ADP + GTP (R00330, EC 2.7.4.6). Catalysed by nucleoside-diphosphate kinase: CEAn_00538.

Reaction sequence 4
1. UMP <=> UDP. ATP + UMP <=> ADP + UDP (R00158, EC 2.7.4.22). Catalysed by uridylate kinase: CEAn_00157.
2. UDP <=> UTP. ATP + UDP <=> ADP + UTP (R00156, EC 2.7.4.6). Catalysed by nucleoside-diphosphate kinase: CEAn_00538.
3. UTP => CTP. ATP + UTP + Ammonia <=> ADP + Orthophosphate + CTP (R00571, EC 6.3.4.2). Catalysed by CTP synthase: CEAn_00708. Alternatively: ATP + UTP + L-Glutamine + H2O <=> ADP + Orthophosphate + CTP + L-Glutamate (R00573, EC 6.3.4.2). Catalysed by CTP synthase: CEAn_00708.
4. CTP <=> CDP. ATP + CDP <=> ADP + CTP (R00570, EC 2.7.4.6). Catalysed by nucleoside-diphosphate kinase: CEAn_00538.

Reaction sequence 5
1. IMP => N6-(1,2-Dicarboxyethyl)-AMP. GTP + IMP + L-Aspartate <=> GDP + Orthophosphate + N6-(1,2-Dicarboxyethyl)-AMP (R01135, EC 6.3.4.4). Catalysed by adenylosuccinate synthase: CEAn_00406.
2. N6-(1,2-Dicarboxyethyl)-AMP => AMP. N6-(1,2-Dicarboxyethyl)-AMP <=> Fumarate + AMP (R01083, EC 4.3.2.2). Catalysed by adenylosuccinate lyase: CEAn_00568.
3. AMP <=> ADP. ATP + AMP <=> 2 ADP (R00127, EC 2.7.4.3). Catalysed by adenylate kinase: CEAn_00475.
4. ADP <=> ATP. ATP + NDP <=> ADP + Nucleoside triphosphate (R00331, EC 2.7.4.6). Catalysed by nucleoside-diphosphate kinase: CEAn_00538.

Reaction sequence 6 (genes listed for only part of it)
1. GMP => Guanosine. GMP + H2O <=> Guanosine + Orthophosphate (R01227, EC 3.1.3.5). Catalysed by 5'/3'-nucleotidase: CEAn_00701.
2. Guanosine <=> Guanine. Guanosine + Orthophosphate <=> Guanine + alpha-D-Ribose 1-phosphate (R02147, EC 2.4.2.1). Catalysed by purine-nucleoside phosphorylase: CEAn_00746.
3. Guanine => Xanthine. Reaction R01676. No gene is listed for this step.
4. Xanthine => Urate. Reaction R02103 or R02107. No gene is listed for this step.

Further reactions
* IMP => Inosine. IMP + H2O <=> Inosine + Orthophosphate (R01126, EC 3.1.3.5). Catalysed by 5'/3'-nucleotidase: CEAn_00701.
* AMP => Adenosine. AMP + H2O <=> Adenosine + Orthophosphate (R00183, EC 3.1.3.5). Catalysed by 5'/3'-nucleotidase: CEAn_00701.
* Inosine <=> Hypoxanthine. Inosine + Orthophosphate <=> Hypoxanthine + alpha-D-Ribose 1-phosphate (R01863, EC 2.4.2.1). Catalysed by purine-nucleoside phosphorylase: CEAn_00746.
* Hypoxanthine => IMP. IMP + Diphosphate <=> Hypoxanthine + 5-Phospho-alpha-D-ribose 1-diphosphate (R01132, EC 2.4.2.8). Catalysed by hypoxanthine phosphoribosyltransferase: CEAn_00494.
* dGMP => Deoxyguanosine. dGMP + H2O <=> Deoxyguanosine + Orthophosphate (R01968, EC 3.1.3.5). Catalysed by 5'/3'-nucleotidase: CEAn_00701.
* Deoxyguanosine <=> Guanine. Deoxyguanosine + Orthophosphate <=> Guanine + 2-Deoxy-D-ribose 1-phosphate (R01969, EC 2.4.2.1). Catalysed by purine-nucleoside phosphorylase: CEAn_00746.
* Guanine => GMP. GMP + Diphosphate <=> Guanine + 5-Phospho-alpha-D-ribose 1-diphosphate (R01229, EC 2.4.2.8). Catalysed by hypoxanthine phosphoribosyltransferase: CEAn_00494.
* dGMP <=> dGDP. ATP + dGMP <=> ADP + dGDP (R02090, EC 2.7.4.8). Catalysed by guanylate kinase: CEAn_00306.
* UMP => Uridine. UMP + H2O <=> Uridine + Orthophosphate (R00963, EC 3.1.3.5). Catalysed by 5'/3'-nucleotidase: CEAn_00701.
* CMP => Cytidine. CMP + H2O <=> Cytidine + Orthophosphate (R00511, EC 3.1.3.5). Catalysed by 5'/3'-nucleotidase: CEAn_00701.
* CMP <=> CDP. ATP + CMP <=> ADP + CDP (R00512, EC 2.7.4.25). Catalysed by CMP/dCMP kinase: CEAn_00348.
* dUMP => dUDP. ATP + dUMP <=> ADP + dUDP (R02098, EC 2.7.4.9). Catalysed by dTMP kinase: CEAn_00598.
* dUMP => Deoxyuridine. dUMP + H2O <=> Deoxyuridine + Orthophosphate (R02102, EC 3.1.3.5). Catalysed by 5'/3'-nucleotidase: CEAn_00701.
* dCMP => Deoxycytidine. dCMP + H2O <=> Deoxycytidine + Orthophosphate (R01664, EC 3.1.3.5). Catalysed by 5'/3'-nucleotidase: CEAn_00701.
* dCMP <=> dCDP. ATP + dCMP <=> ADP + dCDP (R01665, EC 2.7.4.25). Catalysed by CMP/dCMP kinase: CEAn_00348.
* dCTP => dUTP. dCTP + H2O <=> dUTP + Ammonia (R02325, EC 3.5.4.13). Catalysed by dCTP deaminase: CEAn_00709.
* dTMP => Thymidine. dTMP + H2O <=> Thymidine + Orthophosphate (R01569, EC 3.1.3.5). Catalysed by 5'/3'-nucleotidase: CEAn_00701.
* Adenosine <=> Adenine. Adenosine + Orthophosphate <=> Adenine + alpha-D-Ribose 1-phosphate (R01561, EC 2.4.2.1). Catalysed by purine-nucleoside phosphorylase: CEAn_00746.
* Xanthine => Xanthosine 5'-phosphate. Xanthosine 5'-phosphate + Diphosphate <=> Xanthine + 5-Phospho-alpha-D-ribose 1-diphosphate (R02142, EC 2.4.2.8). Catalysed by hypoxanthine phosphoribosyltransferase: CEAn_00494.
* Xanthosine 5'-phosphate => Xanthosine. Xanthosine 5'-phosphate + H2O <=> Xanthosine + Orthophosphate (R02719, EC 3.1.3.5). Catalysed by 5'/3'-nucleotidase: CEAn_00701.
* Xanthosine <=> Xanthine. Xanthosine + Orthophosphate <=> Xanthine + alpha-D-Ribose 1-phosphate (R02297, EC 2.4.2.1). Catalysed by purine-nucleoside phosphorylase: CEAn_00746.
* dIDP <=> dITP. ATP + dIDP <=> ADP + dITP (R03530, EC 2.7.4.6). Catalysed by nucleoside-diphosphate kinase: CEAn_00538.
* 2'-Deoxyinosine 5'-phosphate => Deoxyinosine. 2'-Deoxyinosine 5'-phosphate + H2O <=> Deoxyinosine + Orthophosphate (R12958, EC 3.1.3.5). Catalysed by 5'/3'-nucleotidase: CEAn_00701.
* Deoxyinosine <=> Hypoxanthine. Deoxyinosine + Orthophosphate <=> Hypoxanthine + 2-Deoxy-D-ribose 1-phosphate (R02748, EC 2.4.2.1). Catalysed by purine-nucleoside phosphorylase: CEAn_00746.
* IDP <=> ITP. ATP + IDP <=> ADP + ITP (R00722, EC 2.7.4.6). Catalysed by nucleoside-diphosphate kinase: CEAn_00538.
* dAMP <=> dADP. ATP + dAMP <=> ADP + dADP (R01547, EC 2.7.4.3). Catalysed by adenylate kinase: CEAn_00475.
* dAMP => Deoxyadenosine. dAMP + H2O <=> Deoxyadenosine + Orthophosphate (R02088, EC 3.1.3.5). Catalysed by 5'/3'-nucleotidase: CEAn_00701.
* Deoxyadenosine <=> Adenine. Deoxyadenosine + Orthophosphate <=> Adenine + 2-Deoxy-D-ribose 1-phosphate (R02557, EC 2.4.2.1). Catalysed by purine-nucleoside phosphorylase: CEAn_00746.

This pathway is Nucleotide metabolism - Coxiella endosymbiont of Amblyomma nuttalli.
KEGG pathway ceno01232
Class: Pathway map

Modules complete in this genome
* Adenine ribonucleotide biosynthesis, IMP => ADP,ATP (M00049)
* Guanine ribonucleotide biosynthesis, IMP => GDP,GTP (M00050)
* Pyrimidine ribonucleotide biosynthesis, UMP => UDP/UTP,CDP/CTP (M00052)
* Deoxyribonucleotide biosynthesis, ADP/GDP/CDP/UDP => dATP/dGTP/dCTP/dUTP (M00053)
* Pyrimidine deoxyribonucleotide biosynthesis, UDP => dTTP (M00938)
